One subsystem of Path2Models BMID000000140879, a genome-scale metabolic model of Wigglesworthia glossinidia brevipalpis: 20 reactions and 13 genes.
The model assigns no subsystems; reactions are grouped by the KEGG pathway of their KEGG reaction, so a group may be only a fragment of its pathway. Arrows are two-way because the pipeline did not curate directions.

- H2O + L-glutamine zwitterion + 5-phosphoribosyl diphosphate <=> diphosphate(3-) + 5-phosphonato-D-ribosylaminium(1-) + L-glutamate in the intracellular. 5-phosphoribosylamine:diphosphate phospho-alpha-D-ribosyltransferase (glutamate-amidating) (EC 2.4.2.14), encoded by WGLp313.
- H2O + 2 ATP + L-glutamine zwitterion + bicarbonate <=> 2 H(+) + carbamoyl phosphate(2-) + 2 ADP + L-glutamate + phosphate in the intracellular. hydrogen-carbonate:L-glutamine amido-ligase (ADP-forming, carbamate-phosphorylating) (EC 6.3.5.5), encoded by WGLp023 or WGLp024.
- H(+) + N-carbamoyl-L-aspartate(2-) + phosphate <=> carbamoyl phosphate(2-) + L-aspartate(1-) in the intracellular. carbamoyl-phosphate:L-aspartate carbamoyltransferase (EC 2.1.3.2), encoded by WGLp461 or WGLp590.
- H(+) + IMP(2-) + L-aspartate(1-) + GTP <=> 2 H(+) + GDP(2-) + N(6)-(1,2-dicarboxylatoethyl)-AMP(4-) + phosphate in the intracellular. IMP:L-aspartate ligase (GDP-forming) (EC 6.3.4.4), encoded by WGLp179.
- AMP + fumarate(2-) <=> N(6)-(1,2-dicarboxylatoethyl)-AMP(4-) in the intracellular. N6-(1,2-dicarboxyethyl)AMP AMP-lyase (fumarate-forming) (EC 4.3.2.2), encoded by WGLp103.
- H2O + ATP + L-glutamine zwitterion + L-aspartate(1-) <=> H(+) + diphosphate(3-) + AMP + L-asparagine zwitterion + L-glutamate in the intracellular. L-aspartate:L-glutamine amido-ligase (AMP-forming) (EC 6.3.5.4), encoded by WGLp587.
- H(+) + diphosphate(3-) + AMP + L-asparagine zwitterion <=> NH4(+) + ATP + L-aspartate(1-) in the intracellular. L-aspartate:ammonia ligase (AMP-forming) (EC 6.3.1.1, 6.3.5.4), encoded by WGLp587.
- oxaloacetate + L-glutamate <=> 2-oxoglutarate + L-aspartate(1-) in the intracellular. L-Aspartate:2-oxoglutarate aminotransferase (EC 2.6.1.1), encoded by WGLp124.
- H(+) + NADH(2-) + 2-oxoglutarate + L-glutamine zwitterion <=> NAD(+) + 2 L-glutamate in the intracellular. L-glutamate:NAD+ oxidoreductase (transaminating) (EC 1.4.1.14), encoded by WGLp124 or WGLp587.
- H(+) + L-glutamine zwitterion + ADP + phosphate <=> NH4(+) + ATP + L-glutamate in the intracellular. L-Glutamate:ammonia ligase (ADP-forming) (EC 6.3.1.2), encoded by WGLp589.
- 2 H2O + (S)-1-pyrroline-5-carboxylate + NAD(+) <=> H(+) + NADH(2-) + L-glutamate in the intracellular. (S)-1-pyrroline-5-carboxylate:NAD+ oxidoreductase (EC 1.5.1.-, 1.5.1.12), encoded by WGLp434.
- 2 H2O + (S)-1-pyrroline-5-carboxylate + NADP(+) <=> H(+) + NADPH + L-glutamate in the intracellular. (S)-1-pyrroline-5-carboxylate:NADP+ oxidoreductase (EC 1.5.1.12), encoded by WGLp434.
- L-glutamine zwitterion + beta-D-fructofuranose 6-phosphate(2-) <=> 2-ammonio-2-deoxy-D-glucopyranose 6-phosphate(1-) + L-glutamate in the intracellular. L-glutamine:D-fructose-6-phosphate isomerase (deaminating) (EC 2.6.1.16), encoded by WGLp011.
- H2O + L-glutamine zwitterion <=> NH4(+) + L-glutamate in the intracellular. L-Glutamine amidohydrolase (EC 1.4.1.13, 1.4.7.1, 3.5.1.2, 3.5.1.38, 4.3.3.6, 6.3.5.4, 6.3.5.5), encoded by WGLp589.
- H(+) + 2-oxoglutarate + L-glutamine zwitterion + NADPH <=> NADP(+) + 2 L-glutamate in the intracellular. L-Glutamate:NADP+ oxidoreductase (transaminating) (EC 1.4.1.13), encoded by WGLp124 or WGLp587.
- H2O + NAD(+) + L-glutamate <=> H(+) + NADH(2-) + NH4(+) + 2-oxoglutarate in the intracellular. L-glutamate:NAD+ oxidoreductase (deaminating) (EC 1.4.1.2, 1.4.1.3, 1.4.1.4), encoded by WGLp124.
- H2O + NADP(+) + L-glutamate <=> H(+) + NH4(+) + 2-oxoglutarate + NADPH in the intracellular. L-Glutamate:NADP+ oxidoreductase (deaminating) (EC 1.4.1.13, 1.4.1.2, 1.4.1.3, 1.4.1.4), encoded by WGLp124.
- pyruvate + L-glutamate <=> 2-oxoglutarate + L-alanine zwitterion in the intracellular. L-Alanine:2-oxoglutarate aminotransferase (EC 2.6.1.2), encoded by WGLp124.
- NH4(+) + fumarate(2-) <=> L-aspartate(1-) in the intracellular. L-Aspartate ammonia-lyase (EC 3.5.1.38, 4.3.1.1), encoded by WGLp395.
- NH4(+) + L-aspartate(1-) <=> L-asparagine zwitterion + H2O in the intracellular. L-Asparagine amidohydrolase (EC 3.5.1.1, 3.5.1.38, 3.5.5.4), encoded by WGLp587.

Subsystem: Alanine, aspartate and glutamate metabolism